SRR9275181.asm1 (Gibbons-Lab/2021_microbiome_course_data): ATP-driven transport
Organism: an organism or community that the file does not name
10 reactions and 7 genes.
The model file names no subsystems; reactions are grouped by the subsystem or pathway that their identifiers have in BiGG, VMH, KEGG or MetaCyc, so a group may be only a fragment of its pathway.

reaction | equation | compartment | EC | gene rule | PMID
L-arginine transport via ABC system | L-Arginine [extracellular space] + ATP [cytosol] + H2O [cytosol] → ADP [cytosol] + L-Arginine [cytosol] + H+ [cytosol] + Phosphate [cytosol] | several | 3.6.3.21 | k141_1355_78 or k141_751_210 or k141_751_224 or k141_751_285 | -
L-asparagine transport via ABC system | L-Asparagine [extracellular space] + ATP [cytosol] + H2O [cytosol] → ADP [cytosol] + L-Asparagine [cytosol] + H+ [cytosol] + Phosphate [cytosol] | several | - | k141_1355_78 or k141_751_210 or k141_751_224 | -
Glycine transport via ABC system | ATP [cytosol] + Glycine [extracellular space] + H2O [cytosol] → ADP [cytosol] + Glycine [cytosol] + H+ [cytosol] + Phosphate [cytosol] | several | - | k141_1355_78 or k141_751_210 or k141_751_224 | -
L-lysine transport via ABC system | ATP [cytosol] + H2O [cytosol] + L-Lysine [extracellular space] → ADP [cytosol] + H+ [cytosol] + L-Lysine [cytosol] + Phosphate [cytosol] | several | 3.6.3.21 | k141_1355_78 or k141_751_210 or k141_751_224 | -
NAabc | ATP [cytosol] + H2O [cytosol] + Sodium [extracellular space] → ADP [cytosol] + H+ [cytosol] + Sodium [cytosol] + Phosphate [cytosol] | several | - | k141_1216_66 or k141_1355_223 | -
PHEabc | ATP [cytosol] + H2O [cytosol] + L-Phenylalanine [extracellular space] → ADP [cytosol] + H+ [cytosol] + L-Phenylalanine [cytosol] + Phosphate [cytosol] | several | - | k141_1355_78 or k141_751_210 or k141_751_224 | -
L-serine transport via ABC system | ATP [cytosol] + H2O [cytosol] + L-Serine [extracellular space] → ADP [cytosol] + H+ [cytosol] + Phosphate [cytosol] + L-Serine [cytosol] | several | - | k141_1355_78 or k141_751_210 or k141_751_224 | -
L-threonine transport via ABC system | ATP [cytosol] + H2O [cytosol] + L-Threonine [extracellular space] → ADP [cytosol] + H+ [cytosol] + Phosphate [cytosol] + L-Threonine [cytosol] | several | - | k141_1355_78 or k141_1435_179 or k141_751_210 or k141_751_224 | -
TRPabc | ATP [cytosol] + H2O [cytosol] + L-Tryptophan [extracellular space] → ADP [cytosol] + H+ [cytosol] + Phosphate [cytosol] + L-Tryptophan [cytosol] | several | - | k141_1355_78 or k141_751_210 or k141_751_224 | -
TYRabc | ATP [cytosol] + H2O [cytosol] + L-Tyrosine [extracellular space] → ADP [cytosol] + H+ [cytosol] + Phosphate [cytosol] + L-Tyrosine [cytosol] | several | - | k141_1355_78 or k141_751_210 or k141_751_224 | -

Genes: k141_1355_78, k141_751_210, k141_751_224, k141_751_285, k141_1216_66, k141_1355_223, k141_1435_179